One subsystem of Path2Models BMID000000141571, a genome-scale metabolic model of Corynebacterium diphtheriae (strain HC02): 4 reactions and 5 genes.
The model assigns no subsystems; reactions are grouped by the KEGG pathway of their KEGG reaction, so a group may be only a fragment of its pathway. Arrows are two-way because the pipeline did not curate directions.

reaction | equation | compartment | EC | gene rule | PMID
(S)-3-Hydroxybutanoyl-CoA hydro-lyase | H2O + crotonoyl-CoA(4-) <=> (S)-3-hydroxybutanoyl-CoA(4-) | intracellular | 4.2.1.-, 4.2.1.116, 4.2.1.17, 4.2.1.55 | CDHC02_0727 or MetaCyc_GI5N_747_MONOMER or MetaCyc_GI5N_819_MONOMER | -
R02670 | 2 H(+) + 2 hydrogen peroxide + 2 superoxide + Cinnavalininate <=> 2 3-hydroxyanthranilate + 4 dioxygen | intracellular | 1.11.1.21, 1.11.1.6 | CDHC02_0242 | -
Indole-3-acetamide amidohydrolase | H2O + indole-3-acetamide <=> NH4(+) + indole-3-acetate | intracellular | 3.5.1.4 | MetaCyc_GI5N_2167_MONOMER | -
R04293 | H2O + quinolinate(2-) <=> cis,cis-2-amino-3-(3-oxoprop-1-enyl)but-2-enedioate | intracellular | - | - | -

Genes: CDHC02_0727, MetaCyc_GI5N_747_MONOMER, MetaCyc_GI5N_819_MONOMER, CDHC02_0242, MetaCyc_GI5N_2167_MONOMER

Subsystem: Tryptophan metabolism